# Carbon fixation pathways in prokaryotes - Streptococcus sp. KHUD_010
KEGG pathway stkh00720
Organism: Streptococcus sp. KHUD_010 (Prokaryotes > Bacteria > Bacilli > Streptococcus)
The steps and any description are KEGG's general ones. This genome's genes are matched to them by orthology.
Only part of this genome's gene assignments is listed here.
Class: Metabolism > Energy metabolism

Carbon fixation is an important pathway for autotrophs living in various environments. Plants and cyanobacteria fix CO2 as organic compounds using solar energy mainly by the reductive pentose phosphate cycle (also called Calvin cycle, Calvin-Benson cycle, or Calvin-Benson-Bassham cycle). There are, at least, five additional carbon fixation pathways known to exist in autotrophic bacteria and archaea, which differ in reducing compounds, energy source, and oxygen sensitivity of enzymes. (i) The reductive citric acid cycle (Arnon-Buchanan cycle) is found in microaerophiles and anaerobes, such as green sulfur bacteria. In one complete turn of this cycle, four molecules of CO2 are fixed by the enzymes that are sensitive to oxygen, resulting in the production of one molecule of oxaloacetate, which is itself an intermediate of the cycle. (ii) The reductive acetyl-CoA pathway (Wood-Ljungdahl pathway) is found in strictly anaerobic bacteria and archaea (Proteobacteria, Planctomycetes, Spirochaetes, and Euryarchaeota), some of which are methane-forming. A bifunctional enzyme, carbon monoxide dehydrogenase/acetyl-CoA synthase, catalyzes the reactions from CO2 to CO and from CO2 to a methyl group, and then to generate acetyl-CoA. (iii) The 3-hydroxypropionate bicycle is found in some green non-sulphur bacteria of the family Chloroflexaceae. In one complete turn of this bicycle, three molecules of bicarbonate are converted into one molecule of pyruvate. In addition, this bicycle provides the secondary benefit of useful intermediates for biosynthesis: acetyl-CoA, glyoxylate, and succinyl-CoA. (iv) The hydroxypropionate-hydroxybutyrate cycle is found in aerobic Crenarchaeota, Acidianus, Metallosphaera, and Sulfolobales. Some of the intermediates and the carboxylation reactions are the same as in the 3-hydroxypropionate bicycle. One complete turn of this cycle generates two molecules of acetyl-CoA, one of which is reutilized in the the cycle and the other is removed for cell material biosynthesis. (v) The dicarboxylate-hydroxybutyrate cycle was named after its intermediates: succinate (a kind of dicarboxylate) and hydroxybutyrate. This cycle has been found only in Ignicoccus hospitals, a strictly anaerobic hyperthermophilic archaea. Recent genome study suggests that this cycle may exist in Desulfurococcales (to which Ignicoccus belongs) and Thermoproteales (a taxon close to the origin of archaea). The first half of the cycle, from acetyl-CoA to succinate-CoA, corresponds to the reductive citric acid cycle and the latter half of the cycle, from succinate-CoA to two molecules of acetyl-CoA, corresponds to the hydroxypropionate-hydroxybutyrate cycle.

## Reactions
Acetyl-CoA => Malonyl-CoA. ATP + Acetyl-CoA + HCO3- <=> ADP + Orthophosphate + Malonyl-CoA (R00742, EC 6.4.1.2). Catalysed by acetyl-CoA carboxylase carboxyl transferase subunit beta: accD (ABKA15_07890).
Phosphoenolpyruvate => Oxaloacetate. Orthophosphate + Oxaloacetate <=> H2O + Phosphoenolpyruvate + CO2 (R00345, EC 4.1.1.31). Catalysed by phosphoenolpyruvate carboxylase: ppc (ABKA15_03205).
